Pathway: Arginine biosynthesis - Brucella suis VBI22
KEGG pathway bsv00220
Organism: Brucella suis VBI22 (Prokaryotes > Bacteria > Alphaproteobacteria > Brucella)
Derived from the reference map by orthology, which does not show that the pathway is active here.
Class: Metabolism > Amino acid metabolism

## Ornithine biosynthesis, glutamate => ornithine (module M00028, complete in this genome)
(1) L-Glutamate => N-Acetyl-L-glutamate. Acetyl-CoA + L-Glutamate <=> CoA + N-Acetyl-L-glutamate (R00259, EC 2.3.1.1). Catalysed by glutamate N-acetyltransferase / amino-acid N-acetyltransferase: argJ (BSVBI22_A1937).
(2) N-Acetyl-L-glutamate => N-Acetyl-L-glutamate 5-phosphate. ATP + N-Acetyl-L-glutamate <=> ADP + N-Acetyl-L-glutamate 5-phosphate (R02649, EC 2.7.2.8). Catalysed by acetylglutamate kinase: argB (BSVBI22_B1016).
(3) N-Acetyl-L-glutamate 5-phosphate => N-Acetyl-L-glutamate 5-semialdehyde. N-Acetyl-L-glutamate 5-semialdehyde + Orthophosphate + NADP+ <=> N-Acetyl-L-glutamate 5-phosphate + NADPH + H+ (R03443, EC 1.2.1.38). Catalysed by N-acetyl-gamma-glutamyl-phosphate reductase: argC (BSVBI22_A0784).
(4) N-Acetyl-L-glutamate 5-semialdehyde => N-Acetylornithine. N-Acetylornithine + 2-Oxoglutarate <=> N-Acetyl-L-glutamate 5-semialdehyde + L-Glutamate (R02283, EC 2.6.1.11). Catalysed by acetylornithine/N-succinyldiaminopimelate aminotransferase: argD (BSVBI22_A0302).
(5) N-Acetylornithine <=> L-Ornithine. N-Acetylornithine + L-Glutamate <=> L-Ornithine + N-Acetyl-L-glutamate (R02282, EC 2.3.1.35). Catalysed by glutamate N-acetyltransferase / amino-acid N-acetyltransferase: argJ.

## Arginine biosynthesis, ornithine => arginine (module M00844, complete in this genome)
(1) Carbamoyl phosphate + L-Ornithine => L-Citrulline. Carbamoyl phosphate + L-Ornithine <=> Orthophosphate + L-Citrulline (R01398, EC 2.1.3.3). Catalysed by ornithine carbamoyltransferase: argF (BSVBI22_A0303).
(2) L-Citrulline + L-Aspartate => N-(L-Arginino)succinate. ATP + L-Citrulline + L-Aspartate <=> AMP + Diphosphate + N-(L-Arginino)succinate (R01954, EC 6.3.4.5). Catalysed by argininosuccinate synthase: argG (BSVBI22_A0074).
(3) N-(L-Arginino)succinate => L-Arginine + Fumarate. N-(L-Arginino)succinate <=> Fumarate + L-Arginine (R01086, EC 4.3.2.1). Catalysed by argininosuccinate lyase: argH (BSVBI22_A1977).

## Ornithine-ammonia cycle (module M00978, partly present)
(1) Ammonia => L-Glutamine. ATP + L-Glutamate + Ammonia <=> ADP + Orthophosphate + L-Glutamine (R00253, EC 6.3.1.2). Catalysed by glutamine synthetase: glnA (BSVBI22_A1000), BSVBI22_B0724, BSVBI22_B0760.
(2) L-Glutamine => Carbamoyl phosphate. 2 ATP + L-Glutamine + HCO3- + H2O <=> 2 ADP + Orthophosphate + L-Glutamate + Carbamoyl phosphate (R00575, EC 6.3.5.5). Catalysed by carbamoyl-phosphate synthase large subunit: carB (BSVBI22_A1482); carbamoyl-phosphate synthase small subunit: carA (BSVBI22_A1477).
(3) Carbamoyl phosphate => L-Citrulline. Reaction R01398 (argF), as in step 1 of module M00844.
(4) L-Citrulline => N-(L-Arginino)succinate. Reaction R01954 (argG), as in step 2 of module M00844.
(5) N-(L-Arginino)succinate => L-Arginine. Reaction R01086 (argH), as in step 3 of module M00844.
(6) L-Arginine => CO2 + Ammonia. Reaction R13308. No gene is listed for this step.

## Further reactions
L-Arginine => L-Ornithine + Urea. L-Arginine + H2O <=> L-Ornithine + Urea (R00551, EC 3.5.3.1). Catalysed by arginase: rocF (BSVBI22_B0891).
L-Glutamate <=> Ammonia. L-Glutamate + NAD+ + H2O <=> 2-Oxoglutarate + Ammonia + NADH + H+ (R00243, EC 1.4.1.2). Catalysed by glutamate dehydrogenase: BSVBI22_A1815.
L-Glutamate <=> Ammonia. L-Glutamate + NADP+ + H2O <=> 2-Oxoglutarate + Ammonia + NADPH + H+ (R00248, EC 1.4.1.4). Catalysed by glutamate dehydrogenase (NADP+): BSVBI22_A0227.
L-Glutamine => Ammonia. L-Glutamine + H2O <=> L-Glutamate + Ammonia (R00256, EC 3.5.1.2, 6.3.5.5). Catalysed by glutaminase: BSVBI22_B0336; carbamoyl-phosphate synthase large subunit: carB; carbamoyl-phosphate synthase small subunit: carA; phosphoribosylformylglycinamidine synthase subunit PurQ / glutaminase: purQ (BSVBI22_A0836).
Urea => Ammonia + HCO3-. Urea + 2 H2O <=> HCO3- + 2 Ammonia (R13420, EC 3.5.1.5). Catalysed by urease subunit alpha: ureC (BSVBI22_A0271), ureC (BSVBI22_A1353); urease subunit beta: ureB (BSVBI22_A0270), ureB (BSVBI22_A1352); urease subunit gamma: ureA (BSVBI22_A0269), ureA (BSVBI22_A1351).
2-Oxoglutarate => L-Glutamate. L-Aspartate + 2-Oxoglutarate <=> Oxaloacetate + L-Glutamate (R00355, EC 2.6.1.1). Catalysed by aspartate aminotransferase: aspC (BSVBI22_A1489).

## Modules complete in this genome
Ornithine biosynthesis, glutamate => ornithine (M00028)
Arginine biosynthesis, ornithine => arginine (M00844)
